# Caprolactam degradation - Cellulophaga baltica 18
KEGG pathway cbat00930
Organism: Cellulophaga baltica 18 (Prokaryotes > Bacteria > Bacteroidota > Cellulophaga)
The steps and any description are KEGG's general ones. This genome's genes are matched to them by orthology.
Class: Metabolism > Xenobiotics biodegradation and metabolism

Reactions:
- epsilon-Caprolactone => 6-Hydroxyhexanoic acid. epsilon-Caprolactone + H2O <=> 6-Hydroxyhexanoic acid (R03751, EC 3.1.1.17). Catalysed by gluconolactonase: M666_09810.
- 6-Hydroxyhexanoic acid => Adipate semialdehyde. 6-Hydroxyhexanoic acid + NADP+ <=> Adipate semialdehyde + NADPH + H+ (R05231, EC 1.1.1.2). Catalysed by alcohol dehydrogenase (NADP+): M666_15795.
